A KEGG organism pathway
Organism: Xanthomonas citri subsp. citri UI6 (Prokaryotes > Bacteria > other Gammaproteobacteria > Xanthomonas)
The steps and any description are KEGG's general ones. This genome's genes are matched to them by orthology.

## Interactions and regulation (reference wiring, genes placed by orthology)
* J158_02048 [cheA]/J158_02076 [cheA]/J158_03035 [cheA] activates J158_02049 [cheY]/J158_02078 [cheY]/J158_03440 [cheY], J158_01419 [cheB] group (J158_01419 [cheB], J158_02032 [cheB], J158_03040 [cheB], J158_03886 [cheBR]) and J158_02133 [cheV] by phosphorylation.
* J158_01419 [cheB] group activates and inhibits J158_00731 [mcp] group (J158_00731 [mcp], J158_01807 [mcp], J158_01888 [mcp], J158_02035 [mcp], J158_02036 [mcp], J158_02037 [mcp], J158_02038 [mcp], J158_02039 [mcp], J158_02040 [mcp], J158_02041 [mcp], J158_02042 [mcp], J158_02044 [mcp], J158_02045 [mcp], J158_02047 [mcp], J158_02142 [mcp], J158_02317 [mcp], J158_02614 [mcp], J158_03036 [mcp], J158_03292 [mcp], J158_03377 [mcp], J158_03612 [mcp], J158_03924 [mcp]) by demethylation.
* J158_00731 [mcp] group activates the complex of J158_02051 [cheW]/J158_02613 [cheW]/J158_03037 [cheW] + J158_02048 [cheA]/J158_02076 [cheA]/J158_03035 [cheA].
* J158_02049 [cheY]/J158_02078 [cheY]/J158_03440 [cheY] acts indirectly on the complex of J158_02092 [fliN] + J158_02093 [fliM] + J158_02099 [fliG].
* The complex of J158_02092 [fliN] + J158_02093 [fliM] + J158_02099 [fliG] acts indirectly on the complex of J158_02054 [motA]/J158_03854 [motA] + J158_02053 [motB]/J158_03855 [motB].
* J158_02033 [cheD] activates J158_00731 [mcp] group.
* J158_02034 [cheR]/J158_03039 [cheR]/J158_03886 [cheBR] activates and inhibits J158_00731 [mcp] group by methylation.
* J158_02077 [cheZ] inhibits J158_02049 [cheY]/J158_02078 [cheY]/J158_03440 [cheY] by dephosphorylation.
* J158_02092 [fliN] inhibits J158_02049 [cheY]/J158_02078 [cheY]/J158_03440 [cheY] by dephosphorylation.

## Genes
* J158_00731: methyl-accepting chemotaxis sensory transducer with Cache sensor [K03406]
* J158_01807: Methyl-accepting chemotaxis protein [K03406]
* J158_01888: methyl-accepting chemotaxis sensory transducer with Pas/Pac sensor [K03406]
* J158_02035: Methyl-accepting chemotaxis protein [K03406]
* J158_02036: Methyl-accepting chemotaxis protein [K03406]
* J158_02037: Methyl-accepting chemotaxis protein [K03406]
* J158_02038: Methyl-accepting chemotaxis protein [K03406]
* J158_02039: Methyl-accepting chemotaxis protein [K03406]
* J158_02040: Methyl-accepting chemotaxis protein [K03406]
* J158_02041: Methyl-accepting chemotaxis protein [K03406]
* J158_02042: hypothetical protein [K03406]
* J158_02044: methyl-accepting chemotaxis sensory transducer with Cache sensor [K03406]
* J158_02045: Methyl-accepting chemotaxis protein [K03406]
* J158_02047: Methyl-accepting chemotaxis protein [K03406]
* J158_02142: Methyl-accepting chemotaxis protein [K03406]
* J158_02317: HAMP domain protein [K03406]
* J158_02614: Methyl-accepting chemotaxis protein [K03406]
* J158_03036: Methyl-accepting chemotaxis protein [K03406]
* J158_03292: Methyl-accepting chemotaxis protein [K03406]
* J158_03377: Methyl-accepting chemotaxis protein [K03406]
* J158_03612: Methyl-accepting chemotaxis protein [K03406]
* J158_03924: Methyl-accepting chemotaxis protein [K03406]
* J158_02048: Chemotaxis protein histidine kinase [K03407; EC 2.7.13.3]
* J158_02076: Chemotaxis protein histidine kinase [K03407; EC 2.7.13.3]
* J158_03035: Chemotaxis protein histidine kinase [K03407; EC 2.7.13.3]
* J158_02051: Chemotaxis signal transduction protein [K03408]
* J158_02613: Chemotaxis signal transduction protein [K03408]
* J158_03037: Chemotaxis signal transduction protein [K03408]
* J158_02049: Response regulators consisting of a CheY-like receiver domain and a winged-helix DNA-binding domain [K03413]
* J158_02078: Response regulator containing CheY-like receiver, AAA-type ATPase, and DNA-binding domains [K03413]
* J158_03440: Response regulator containing CheY-like receiver, AAA-type ATPase, and DNA-binding domains [K03413]
* J158_02077: Chemotaxis protein [K03414]
* J158_01419: Chemotaxis response regulator containing a CheY-like receiver domain and a methylesterase domain [K03412; EC 3.1.1.61, 3.5.1.44]
* J158_02032: Chemotaxis response regulator containing a CheY-like receiver domain and a methylesterase domain [K03412; EC 3.1.1.61, 3.5.1.44]
* J158_03040: Chemotaxis response regulator containing a CheY-like receiver domain and a methylesterase domain [K03412; EC 3.1.1.61, 3.5.1.44]
* J158_03886: Methylase of chemotaxis methyl-accepting protein [K13924; EC 2.1.1.80, 3.1.1.61]
* J158_02133: Chemotaxis signal transduction protein [K03415]
* J158_02033: Chemotaxis protein [K03411; EC 3.5.1.44]
* J158_02034: Methylase of chemotaxis methyl-accepting protein [K00575; EC 2.1.1.80]
* J158_03039: Methylase of chemotaxis methyl-accepting protein [K00575; EC 2.1.1.80]
* J158_02099: flagellar motor switch protein FliG [K02410]
* J158_02093: flagellar motor switch protein FliM [K02416]
* J158_02092: flagellar motor switch protein FliN [K02417]
* J158_02054: Flagellar motor component [K02556]
* J158_03854: flagellar motor stator protein MotA [K02556]
* J158_02053: Flagellar motor protein [K02557]
* J158_03855: Flagellar motor protein [K02557]

This pathway is Bacterial chemotaxis - Xanthomonas citri subsp. citri UI6.
KEGG pathway xcj02030
Class: Cellular Processes > Cell motility
